# Vancomycin resistance - Wolbachia endosymbiont of Drosophila innubila
KEGG pathway weh01502
Organism: Wolbachia endosymbiont of Drosophila innubila (Prokaryotes > Bacteria > Alphaproteobacteria > Wolbachia)
Projected from a reference pathway through KEGG orthologs, so not all of it need apply to this organism.
Class: Human Diseases > Drug resistance: antimicrobial

[Genes]
  J4T77_00470: D-alanine--D-alanine ligase [K01921; EC 6.3.2.4]
  J4T77_04865: UDP-N-acetylmuramoyl-tripeptide--D-alanyl-D-alanine ligase [K01929; EC 6.3.2.10]
  mraY (J4T77_05005): phospho-N-acetylmuramoyl-pentapeptide-transferase [K01000; EC 2.7.8.13]
  murG (J4T77_02155): undecaprenyldiphospho-muramoylpentapeptide beta-N-acetylglucosaminyltransferase [K02563; EC 2.4.1.227]
